# Flagellar assembly - Enterobacter hormaechei subsp. xiangfangensis
KEGG pathway exf02040
Organism: Enterobacter hormaechei subsp. xiangfangensis (Prokaryotes > Bacteria > Enterobacteria > Enterobacter)
Genes are placed on KEGG's reference pathway by orthology. The organism may not use every step.
Class: Cellular Processes > Cell motility

## Genes
BFV63_13805: flagellar hook-basal body complex protein FliE [K02408]
BFV63_13810: flagellar M-ring protein FliF [K02409]
BFV63_13815: flagellar motor switch protein FliG [K02410]
BFV63_13820: flagellar assembly protein FliH [K02411]
fliI (BFV63_13825): flagellum-specific ATP synthase FliI [K02412; EC 7.4.2.8]
fliJ (BFV63_13830): flagellar biosynthesis chaperone FliJ [K02413]
BFV63_13835: flagellar hook-length control protein [K02414]
fliL (BFV63_13840): flagellar basal body-associated protein FliL [K02415]
BFV63_13845: flagellar motor switch protein FliM [K02416]
BFV63_13850: flagellar motor switch protein FliN [K02417]
BFV63_13855: flagellar biosynthetic protein FliO [K02418]
BFV63_13860: flagellar biosynthetic protein FliP [K02419]
fliQ (BFV63_13865): flagellar export apparatus protein FliQ [K02420]
BFV63_13870: flagellar biosynthetic protein FliR [K02421]
BFV63_13475: flagellar protein flhE [K03516]
BFV63_13480: flagellar biosynthesis protein FlhA [K02400]
BFV63_13485: flagellar biosynthesis protein FlhB [K02401]
BFV63_08090: flagella basal body P-ring formation protein FlgA [K02386]
BFV63_08095: flagellar basal body rod protein FlgB [K02387]
BFV63_08100: flagellar basal body rod protein FlgC [K02388]
flgD (BFV63_08105): flagellar basal body rod modification protein [K02389]
BFV63_08110: flagellar hook protein FlgE [K02390]
flgF (BFV63_08115): flagellar biosynthesis protein FlgF [K02391]
BFV63_08120: flagellar basal-body rod protein FlgG [K02392]
BFV63_08125: flagellar basal body L-ring protein [K02393]
flgI (BFV63_08130): flagellar biosynthesis protein FlgA [K02394]
BFV63_08135: flagellar rod assembly protein/muramidase FlgJ [K02395]
BFV63_08140: flagellar hook-associated protein FlgK [K02396]
flgL (BFV63_08145): flagellar hook-filament junction protein FlgL [K02397]
BFV63_13775: flagellin [K02406]
BFV63_16260: flagellin [K02406]
BFV63_13780: flagellar filament capping protein FliD [K02407]
BFV63_13785: flagellar export chaperone FliS [K02422]
BFV63_13790: flagellar biosynthesis protein FliT [K02423]
BFV63_13565: flagellar motor stator protein MotA [K02556]
motB (BFV63_13560): flagellar motor protein MotB [K02557]
BFV63_08085: flagellar biosynthesis anti-sigma factor FlgM [K02398]
BFV63_08080: flagellar biosynthesis protein FlgN [K02399]
BFV63_13760: cystine transporter subunit [K02424]
BFV63_13765: flagellar regulatory protein FliZ [K02425]
BFV63_18950: RNA polymerase sigma factor RpoD [K03086]
BFV63_13575: flagellar transcriptional activator FlhD [K02403]
BFV63_13570: transcriptional regulator FlhC [K02402]
BFV63_19555: RNA polymerase factor sigma-54 [K03092]
BFV63_13770: RNA polymerase sigma factor FliA [K02405]
